One subsystem of AGORA2 Streptococcus agalactiae GB00965, a genome-scale metabolic model of Streptococcus agalactiae GB00965, version 2.01: 11 reactions and 11 genes.

1. acetyl-CoA C-acyltransferase (butanoyl-CoA) (r), EC 2.3.1.16
   Acetyl-CoA + Butanoyl-CoA ⇌ 3-Oxohexanoyl-CoA + CoA  (cytosol)
   Genes: SAG0373_RS0110160 or (WP_000796102.1 or SAG0373_RS0110160)

2. acetyl-CoA C-acyltransferase (hexanoyl-CoA) (r), EC 2.3.1.16
   Acetyl-CoA + Hexanoyl-CoA (n-C6:0CoA) ⇌ 3-Oxooctanoyl-CoA + CoA  (cytosol)
   Genes: SAG0373_RS0110160

3. acetyl-CoA C-acyltransferase (octanoyl-CoA) (r), EC 2.3.1.16
   Acetyl-CoA + Octanoyl-CoA (n-C8:0CoA) ⇌ 3-Oxodecanoyl-CoA + CoA  (cytosol)
   Genes: SAG0373_RS0110160

4. acetyl-CoA C-acyltransferase (decanoyl-CoA) (r), EC 2.3.1.16
   Acetyl-CoA + Decanoyl-CoA (n-C10:0CoA) ⇌ 3-Oxododecanoyl-CoA + CoA  (cytosol)
   Genes: SAG0373_RS0110160

5. acetyl-CoA C-acyltransferase (dodecanoyl-CoA) (r), EC 2.3.1.16
   Acetyl-CoA + Dodecanoyl-CoA (n-C12:0CoA) ⇌ 3-Oxotetradecanoyl-CoA + CoA  (cytosol)
   Genes: SAG0373_RS0110160

6. acetyl-CoA C-acyltransferase (tetradecanoyl-CoA) (r), EC 2.3.1.16
   Acetyl-CoA + Tetradecanoyl-CoA (n-C14:0CoA) ⇌ 3-oxopalmitoyl-CoA(4-) + CoA  (cytosol)
   Genes: SAG0373_RS0110160

7. Acetyl Coenzyme A Acp Transacylase, EC 2.3.1.38
   acyl carrier protein + Acetyl-CoA ⇌ Acetyl-ACP + CoA  (cytosol)
   Genes: (SAG0373_RS0100160 or SAG0373_RS0103050) and SAG0373_RS0103025

8. (3S)-3-Hydroxyacyl-CoA:NAD+ oxidoreductase
   (S)-3-Hydroxyacyl-CoA + NAD+ ⇌ 3-Oxoacyl-CoA + H+ + NADH  (cytosol)
   Genes: SAG0373_RS0109465

9. (S)-3-Hydroxybutanoyl-CoA:NADP+ oxidoreductase
   3-Hydroxybutanoyl-CoA + NADP+ ⇌ Acetoacetyl-CoA + 2 H+ + NADPH  (cytosol)
   Genes: SAG0373_RS0109465 or WP_000153119.1

10. Malonyl Coenzyme A-Acp Transacylase, EC 2.3.1.85
   acyl carrier protein + Malonyl-CoA ⇌ CoA + Malonyl-[acyl-carrier protein]  (cytosol)
   Genes: fabD [WP_001044779.1] or SAG0373_RS0103040

11. Palmitoyl-CoA:retinol O-acyltransferase
   O2 + Palmitoyl-CoA (n-C16:0CoA) + All-trans-Retinol → Retinyl Palmitate + CoA + H2O  (cytosol)
   Genes: SAG0373_RS0104315 or WP_032455382.1

Genes: SAG0373_RS0110160, WP_000796102.1, SAG0373_RS0100160, SAG0373_RS0103050, SAG0373_RS0103025, SAG0373_RS0109465, WP_000153119.1, fabD, SAG0373_RS0103040, SAG0373_RS0104315, WP_032455382.1

Subsystem: Fatty acid oxidation